# Nucleotide excision repair - Brevundimonas sp. M20
KEGG pathway breu03420
Organism: Brevundimonas sp. M20 (Prokaryotes > Bacteria > Alphaproteobacteria > Brevundimonas)
Genes are placed on KEGG's reference pathway by orthology. The organism may not use every step.
Only part of this genome's gene assignments is listed here.
Class: Genetic Information Processing > Replication and repair

## Genes
  ligA (FKQ52_09600): DNA ligase (NAD+) [K01972; EC 6.5.1.2]
  polA (FKQ52_00610): DNA polymerase I [K02335; EC 2.7.7.7]
  uvrA (FKQ52_07955): excinuclease ABC subunit A [K03701]
  uvrB (FKQ52_13150): excinuclease ABC subunit B [K03702]
  uvrC (FKQ52_13260): excinuclease ABC subunit C [K03703]
  mfd (FKQ52_07320): transcription-repair coupling factor (superfamily II helicase) [K03723; EC 5.6.2.4]
